Two-component system - Labrenzia sp. PHM005
KEGG pathway labp02020
Organism: Labrenzia sp. PHM005 (Prokaryotes > Bacteria > Alphaproteobacteria > Labrenzia)
The steps and any description are KEGG's general ones. This genome's genes are matched to them by orthology.
Class: Environmental Information Processing > Signal transduction

[Interactions and regulation (reference wiring, genes placed by orthology)]
* Orthophosphate is linked to FJ695_25530 [phoR] (relation type not given).
* FJ695_25530 [phoR] activates phoB/FJ695_15770 [phoB] by phosphorylation.
* Potassium cation is linked to FJ695_11690 [envZ] (relation type not given).
* FJ695_11690 [envZ] activates FJ695_11695 [ompR] by phosphorylation.
* FJ695_08695 [tctE] activates FJ695_08690 [tctD] by phosphorylation.
* FJ695_08690 [tctD] induces expression of FJ695_02890 [tctA] group (FJ695_02890 [tctA], FJ695_08675 [tctA], FJ695_10590 [tctA], FJ695_09890 [tctA]), FJ695_08680 [tctB]/FJ695_02885 [tctB]/FJ695_10595 [tctB] and FJ695_08685 [tctC] group (FJ695_08685 [tctC], FJ695_12085 [tctC], FJ695_12090 [tctC], FJ695_02880 [tctC], FJ695_09895 [tctC], FJ695_10600 [tctC]).
* FJ695_04505 [glnD] activates FJ695_15910 [glnB].
* FJ695_15910 [glnB] activates FJ695_18910 [glnL].
* FJ695_18910 [glnL] activates ntrC by phosphorylation.
* ntrC induces expression of glnA group (glnA, FJ695_08560 [glnA], FJ695_27200 [glnA], FJ695_27210 [glnA]).
* Nitrogen is linked to FJ695_18910 [glnL] and FJ695_18900 [ntrY] (relation type not given).
* FJ695_18900 [ntrY] activates FJ695_18895 [ntrX] by phosphorylation.
* Succinate/(S)-Malate/L-Aspartate is linked to FJ695_27040 [dctB]/FJ695_04735 [dctB] (relation type not given).
* FJ695_27040 [dctB]/FJ695_04735 [dctB] activates FJ695_04740 [dctD]/FJ695_27035 [dctD] by phosphorylation.
* Hydrogen is linked to the complex of FJ695_24240 [hupU] + FJ695_24245 [hupV] (relation type not given).
* The complex of FJ695_24240 [hupU] + FJ695_24245 [hupV] activates FJ695_24235 [hupT].
* FJ695_24235 [hupT] inhibits FJ695_24230 [hupR] by phosphorylation.
* FJ695_24230 [hupR] induces expression of FJ695_24145 [hyaA], FJ695_24150 [hyaB] and cybH.
* FJ695_01580 [chvG] activates FJ695_01585 [chvI] by phosphorylation.
* The complex of FJ695_07795 [cheA]/FJ695_25215 [cheA] + FJ695_00950 [mcp] group (FJ695_00950 [mcp], FJ695_01390 [mcp], FJ695_03980 [mcp], FJ695_03985 [mcp], FJ695_05265 [mcp], FJ695_06000 [mcp], FJ695_06380 [mcp], FJ695_07640 [mcp], FJ695_06875 [mcp], FJ695_06610 [mcp], FJ695_12400 [mcp], FJ695_11835 [mcp], FJ695_22390 [mcp], FJ695_25185 [mcp], FJ695_25205 [mcp], FJ695_20810 [mcp], FJ695_20215 [mcp]) + FJ695_07800 [cheW]/FJ695_25210 [cheW] activates FJ695_26700 [cheY] group (FJ695_26700 [cheY], FJ695_07805 [cheY], FJ695_25220 [cheY], FJ695_24540 [cheY], FJ695_20765 [cheY]) and FJ695_07810 [cheB]/FJ695_25190 [cheB] by phosphorylation.
* FJ695_07810 [cheB]/FJ695_25190 [cheB] inhibits FJ695_00950 [mcp] group by demethylation.
* FJ695_07815 [cheR]/FJ695_25200 [cheR] activates FJ695_00950 [mcp] group by methylation.
* FJ695_20220 [divK] activates FJ695_19800 [pleC]/FJ695_22385 [pleC].
* FJ695_20220 [divK] indirectly inhibits FJ695_13630 [cckA].
* FJ695_13630 [cckA] activates FJ695_07790 [chpT] by phosphorylation.
* FJ695_07790 [chpT] inhibits FJ695_07330 [cpdR] by phosphorylation.
* FJ695_07790 [chpT] activates FJ695_07835 [ctrA] by phosphorylation.
* AI-2 is linked to FJ695_02090 [luxP] (relation type not given).
* Oxygen is linked to FJ695_24625 [fixL] (relation type not given).
* FJ695_04000 [regB] activates FJ695_03995 [regA] by phosphorylation.
* FJ695_03995 [regA] induces expression of FJ695_26935 [CYC] group (FJ695_26935 [CYC], FJ695_26940 [CYC], FJ695_02055 [CYC], FJ695_08640 [CYC], FJ695_08765 [CYC], FJ695_26790 [CYC]), petA, FJ695_11485 [fbcH], FJ695_11490 [CYC1]/FJ695_11485 [fbcH], ccoN, ccoO, FJ695_24575 [ccoQ], ccoP, FJ695_19880 [cydA], cydB and cydX.

[Genes]
* FJ695_25530: two-component sensor histidine kinase [K07636; EC 2.7.13.3]
* phoB (FJ695_25490): phosphate regulon transcriptional regulatory protein PhoB [K07657]
* FJ695_15770: response regulator [K07657]
* FJ695_26035: hypothetical protein [K02040]
* FJ695_25515: phosphonate ABC transporter substrate-binding protein [K02040]
* FJ695_11690: HAMP domain-containing protein [K07638; EC 2.7.13.3]
* FJ695_11695: response regulator transcription factor [K07659]
* FJ695_13895: Do family serine endopeptidase [K04771; EC 3.4.21.107]
* FJ695_22415: Do family serine endopeptidase [K04771; EC 3.4.21.107]
* FJ695_21140: copper-binding protein [K07810]
* FJ695_21135: copper-binding protein [K07810]
* FJ695_21125: efflux RND transporter periplasmic adaptor subunit [K07798]
* FJ695_21130: efflux RND transporter permease subunit [K07787]
* FJ695_09520: hypothetical protein [K02406]
* FJ695_16940: flagellin [K02406]
* FJ695_13470: ABC transporter substrate-binding protein [K02406]
* FJ695_13475: ABC transporter substrate-binding protein [K02406]
* FJ695_13480: ABC transporter substrate-binding protein [K02406]
* FJ695_13485: ABC transporter substrate-binding protein [K02406]
* FJ695_13490: flagellin [K02406]
* FJ695_07245: flagellar motor protein PomA [K02556]
* motA (FJ695_19175): flagellar motor stator protein MotA [K02556]
* FJ695_08695: sensor histidine kinase [K07649; EC 2.7.13.3]
* FJ695_08690: response regulator transcription factor [K07774]
* FJ695_02890: hypothetical protein [K07793]
* FJ695_08675: tripartite tricarboxylate transporter permease [K07793]
* FJ695_10590: Tat pathway signal protein [K07793]
* FJ695_09890: tripartite tricarboxylate transporter permease [K07793]
* FJ695_08680: tripartite tricarboxylate transporter TctB family protein [K07794]
* FJ695_02885: tripartite tricarboxylate transporter TctB family protein [K07794]
* FJ695_10595: tripartite tricarboxylate transporter TctB family protein [K07794]
* FJ695_08685: tripartite tricarboxylate transporter substrate binding protein [K07795]
* FJ695_12085: tripartite tricarboxylate transporter substrate binding protein [K07795]
* FJ695_12090: tripartite tricarboxylate transporter substrate binding protein [K07795]
* FJ695_02880: tripartite tricarboxylate transporter substrate binding protein [K07795]
* FJ695_09895: tripartite tricarboxylate transporter substrate binding protein [K07795]
* FJ695_10600: tripartite tricarboxylate transporter substrate binding protein [K07795]
* FJ695_21075: heme A synthase [K02259; EC 1.17.99.9]
* dnaA (FJ695_25845): chromosomal replication initiator protein DnaA [K02313]
* dnaA (FJ695_02320): chromosomal replication initiator protein DnaA [K02313]
* FJ695_01580: HAMP domain-containing protein [K14980; EC 2.7.13.3]
* FJ695_01585: response regulator transcription factor [K14981]
* FJ695_05200: CoA ester lyase [K01644; EC 4.1.3.34]
* FJ695_24915: CoA ester lyase [K01644; EC 4.1.3.34]
* FJ695_16660: UDP-glucose/GDP-mannose dehydrogenase family protein [K00066; EC 1.1.1.132]
* FJ695_10405: response regulator transcription factor [K07684]
* FJ695_15735: fatty acid desaturase [K10255; EC 1.14.19.23, 1.14.19.45]
* FJ695_00635: Flp family type IVb pilin [K02651]
* FJ695_06935: Flp family type IVb pilin [K02651]
* FJ695_13190: Flp family type IVb pilin [K02651]
* cpaB (FJ695_00625): Flp pilus assembly protein CpaB [K02279]
* cpaB (FJ695_18145): Flp pilus assembly protein CpaB [K02279]
* FJ695_00620: type II and III secretion system protein family protein [K02280]
* FJ695_18155: type II and III secretion system protein family protein [K02280]
* FJ695_00610: CtpF protein [K02282]
* FJ695_00605: CpaF family protein [K02283; EC 7.4.2.8]
* FJ695_00600: type II secretion system F family protein [K12510]
* FJ695_00595: type II secretion system F family protein [K12511]
* FJ695_04505: [protein-PII] uridylyltransferase [K00990; EC 2.7.7.59]
* FJ695_15910: P-II family nitrogen regulator [K04751]
* FJ695_18910: nitrogen regulation protein NR(II) [K07708; EC 2.7.13.3]
* ntrC (FJ695_18905): nitrogen regulation protein NR(I) [K07712]
* FJ695_08560: glutamine synthetase [K01915; EC 6.3.1.2]
* glnA (FJ695_15905): type I glutamate--ammonia ligase [K01915; EC 6.3.1.2]
* FJ695_27200: glutamine synthetase [K01915; EC 6.3.1.2]
* FJ695_27210: glutamine synthetase [K01915; EC 6.3.1.2]
* FJ695_18900: PAS domain-containing sensor histidine kinase [K13598; EC 2.7.13.3]
* FJ695_18895: sigma-54-dependent Fis family transcriptional regulator [K13599]
* FJ695_12500: 3-oxoacid CoA-transferase subunit A [K01034; EC 2.8.3.8, 2.8.3.9]
* FJ695_12495: 3-oxoacid CoA-transferase subunit B [K01035; EC 2.8.3.8, 2.8.3.9]
* FJ695_27330: thiolase domain-containing protein [K00626; EC 2.3.1.9]
* FJ695_03490: acetyl-CoA acetyltransferase [K00626; EC 2.3.1.9]
* FJ695_03690: thiolase family protein [K00626; EC 2.3.1.9]
* FJ695_05410: acetyl-CoA C-acetyltransferase [K00626; EC 2.3.1.9]
* FJ695_15615: acetyl-CoA C-acyltransferase [K00626; EC 2.3.1.9]
* FJ695_17835: acetyl-CoA C-acyltransferase [K00626; EC 2.3.1.9]
* FJ695_21865: acetyl-CoA C-acyltransferase [K00626; EC 2.3.1.9]
* FJ695_24740: acetyl-CoA C-acetyltransferase [K00626; EC 2.3.1.9]
* FJ695_24900: thiolase domain-containing protein [K00626; EC 2.3.1.9]
* FJ695_27040: sensor histidine kinase [K10125; EC 2.7.13.3]
* FJ695_04735: sensor histidine kinase [K10125; EC 2.7.13.3]
* FJ695_04740: sigma-54-dependent Fis family transcriptional regulator [K10126]
* FJ695_27035: sigma-54-dependent Fis family transcriptional regulator [K10126]
* rpoN (FJ695_01100): RNA polymerase factor sigma-54 [K03092]
* FJ695_24240: HupU protein [K23548; EC 1.12.99.6]
* FJ695_24245: HupV protein [K23549; EC 1.12.99.6]
* FJ695_24235: PAS domain-containing protein [K19661; EC 2.7.13.3]
* FJ695_24230: sigma-54-dependent Fis family transcriptional regulator [K19641]
* FJ695_24145: hydrogenase small subunit [K06282; EC 1.12.99.6]
* FJ695_24150: nickel-dependent hydrogenase large subunit [K06281; EC 1.12.99.6]
* cybH (FJ695_24160): Ni/Fe-hydrogenase, b-type cytochrome subunit [K03620]
* FJ695_07815: protein-glutamate O-methyltransferase CheR [K00575; EC 2.1.1.80]
* FJ695_25200: chemotaxis protein CheR [K00575; EC 2.1.1.80]
* FJ695_00950: chemotaxis protein [K03406]
* FJ695_01390: DUF3365 domain-containing protein [K03406]
* FJ695_03980: HAMP domain-containing protein [K03406]
* FJ695_03985: HAMP domain-containing protein [K03406]
* FJ695_05265: HAMP domain-containing protein [K03406]
* FJ695_06000: HAMP domain-containing protein [K03406]
* FJ695_06380: HAMP domain-containing protein [K03406]
* FJ695_07640: HAMP domain-containing protein [K03406]
* FJ695_06875: HAMP domain-containing protein [K03406]
* FJ695_06610: HAMP domain-containing protein [K03406]
* FJ695_12400: HAMP domain-containing protein [K03406]
* FJ695_11835: HAMP domain-containing protein [K03406]
* FJ695_22390: HAMP domain-containing protein [K03406]
* FJ695_25185: methyl-accepting chemotaxis protein [K03406]
* FJ695_25205: HAMP domain-containing protein [K03406]
* FJ695_20810: chemotaxis protein [K03406]
* FJ695_20215: methyl-accepting chemotaxis protein [K03406]
* FJ695_07800: chemotaxis protein CheW [K03408]
* FJ695_25210: purine-binding chemotaxis protein CheW [K03408]
* FJ695_07795: response regulator [K03407; EC 2.7.13.3]
* FJ695_25215: chemotaxis protein CheA [K03407; EC 2.7.13.3]
* FJ695_26700: response regulator [K03413]
* FJ695_07805: response regulator [K03413]
* FJ695_25220: response regulator [K03413]
* FJ695_24540: response regulator [K03413]
* FJ695_20765: response regulator [K03413]
* FJ695_07810: chemotaxis response regulator protein-glutamate methylesterase [K03412; EC 3.1.1.61, 3.5.1.44]
* FJ695_25190: chemotaxis response regulator protein-glutamate methylesterase [K03412; EC 3.1.1.61, 3.5.1.44]
* FJ695_19800: HAMP domain-containing histidine kinase [K07716; EC 2.7.13.3]
* FJ695_22385: PAS domain S-box protein [K07716; EC 2.7.13.3]
* FJ695_20220: response regulator [K11443]
* FJ695_13630: response regulator [K13587; EC 2.7.13.3]
* FJ695_07790: histidine phosphotransferase [K13588]
* FJ695_07835: response regulator transcription factor [K13584]
* FJ695_07330: response regulator [K13589]
* FJ695_02090: substrate-binding domain-containing protein [K10910]
* FJ695_26760: sigma-54-dependent Fis family transcriptional regulator [K10912]
* FJ695_04760: DctP family TRAP transporter solute-binding subunit [K11688]
* FJ695_04210: C4-dicarboxylate ABC transporter substrate-binding protein [K11688]
* FJ695_08945: C4-dicarboxylate ABC transporter [K11688]
* FJ695_04765: TRAP transporter small permease [K11689]
* FJ695_22955: TRAP transporter small permease [K11689]
* FJ695_25285: TRAP transporter small permease [K11689]
* FJ695_27260: TRAP transporter small permease [K11689]
* FJ695_04215: TRAP transporter small permease [K11689]
* FJ695_04770: TRAP transporter large permease [K11690]
* FJ695_04220: TRAP transporter large permease [K11690]
* FJ695_21805: TRAP transporter large permease [K11690]
* FJ695_21915: TRAP transporter large permease [K11690]
* FJ695_25000: TRAP transporter large permease [K11690]
* FJ695_27795: TRAP transporter large permease [K11690]
* FJ695_16475: TRAP transporter large permease subunit [K11690]
* FJ695_03445: TRAP transporter large permease [K11690]
* FJ695_10510: TRAP transporter large permease [K11690]
* FJ695_05685: TRAP transporter large permease [K11690]
* FJ695_12430: TRAP transporter large permease subunit [K11690]
* FJ695_08955: TRAP transporter large permease [K11690]
* FJ695_09705: TRAP transporter large permease [K11690]
* FJ695_24625: PAS domain S-box protein [K14986; EC 2.7.13.3]
* FJ695_11355: sigma-54-dependent Fis family transcriptional regulator [K10943]
* FJ695_26850: Crp/Fnr family transcriptional regulator [K10914]
* FJ695_01910: glutaminase [K01425; EC 3.5.1.2]
* FJ695_04000: ActS/PrrB/RegB family redox-sensitive histidine kinase [K15011; EC 2.7.13.3]
* FJ695_03995: ActR/PrrA/RegA family redox response regulator transcription factor [K15012]
* petA (FJ695_11480): ubiquinol-cytochrome c reductase iron-sulfur subunit [K00411; EC 7.1.1.8]
* FJ695_11490: cytochrome c1 [K00413]
* FJ695_11485: cytochrome b/b6 [K00410]
* FJ695_26935: cytochrome c family protein [K08738]
* FJ695_26940: cytochrome c family protein [K08738]
* FJ695_02055: cytochrome c family protein [K08738]
* FJ695_08640: c-type cytochrome [K08738]
* FJ695_08765: c-type cytochrome [K08738]
* FJ695_26790: Cache domain family protein [K08738]
* ccoN (FJ695_24585): cytochrome-c oxidase, cbb3-type subunit I [K00404; EC 7.1.1.9]
* ccoO (FJ695_24580): cytochrome-c oxidase, cbb3-type subunit II [K00405]
* FJ695_24575: cbb3-type cytochrome c oxidase subunit 3 [K00407]
* ccoP (FJ695_24570): cytochrome-c oxidase, cbb3-type subunit III [K00406]
* FJ695_19880: cytochrome bd-I ubiquinol oxidase subunit CydA [K00425; EC 7.1.1.7]
* cydB (FJ695_19875): cytochrome d ubiquinol oxidase subunit II [K00426; EC 7.1.1.7]
* cydX (FJ695_19870): cytochrome bd-I oxidase subunit CydX [K00424; EC 7.1.1.7]
* FJ695_08165: TolC family outer membrane protein [K12340]
* FJ695_17615: TolC family outer membrane protein [K12340]
* FJ695_21100: polysaccharide export protein [K01991]
* FJ695_06065: low molecular weight phosphotyrosine protein phosphatase [K25307; EC 3.1.3.48]
* FJ695_21095: succinoglycan transporter [K16692; EC 2.7.10.3]
* FJ695_12965: UDP-N-acetylglucosamine 2-epimerase (non-hydrolyzing) [K01791; EC 5.1.3.14]
* wecC (FJ695_12970): UDP-N-acetyl-D-mannosamine dehydrogenase [K02472; EC 1.1.1.336]
* FJ695_01060: glycoside hydrolase family 5 protein [K01179; EC 3.2.1.4]
* FJ695_02435: hypothetical protein [K01179; EC 3.2.1.4]
* FJ695_09755: glycoside hydrolase family 5 protein [K01179; EC 3.2.1.4]
